beta-Alanine Metabolism (SMP0426186)

Organism: Bacteroides fragilis 3_1_12
Category: Metabolite Pathway / Metabolic
Propagated by homology from SMP0000915

Summary:
Beta-Alanine metabolism starts as a product of aspartate metabolism. Aspartate is decarboxylated by aspartate 1-decarboxylase, releasing carbon dioxide and beta-alanine. Beta-Alanine is then metabolized through a pantothenate synthease resulting in pantothenic acid. Pantothenic acid then undergoes phosphorylation through an ATP-driven pantothenate kinase, resulting in D-4-phosphopantothenate. Pantothenate, vitamin B5, is a precursor for synthesis of 4'-phosphopantetheine moiety of coenzyme A and acyl carrier protein. Plants and microorganisms can synthesize pantothenate de novo, but animals must obtain it from diet. Enzymes of beta-alanine metabolism are targets for anti-microbial drugs.